Path2Models BMID000000141296: Sphingolipid metabolism
Organism: Pyrococcus abyssi (strain GE5 / Orsay)
2 reactions and 2 genes.
The model assigns no subsystems; reactions are grouped by the KEGG pathway of their KEGG reaction, so a group may be only a fragment of its pathway. Arrows are two-way because the pipeline did not curate directions.

reaction | equation | compartment | EC | gene rule | PMID
UDP-galactose:beta-D-glucosyl-(1<->1)-ceramide beta-1,4-galactosyltransferase | H(+) + UDP + lactosyl-N-acylsphingosine <-> beta-D-glucosyl-(1<->1)-ceramide + UDP-alpha-D-galactose | intracellular | 2.4.1.274, 2.4.1.275 | PAB1740 or PAB2376 | -
R06099 | H2O + lactosyl-N-acylsphingosine <-> beta-D-glucosyl-(1<->1)-ceramide + D-galactopyranose | intracellular | 3.2.1.23 | PAB1740 or PAB2376 | -